# D-Amino acid metabolism - Zymomonas mobilis subsp. mobilis ATCC 10988
KEGG pathway zmm00470
Organism: Zymomonas mobilis subsp. mobilis ATCC 10988 (Prokaryotes > Bacteria > Alphaproteobacteria > Zymomonas)
Projected from a reference pathway through KEGG orthologs, so not all of it need apply to this organism.
Class: Metabolism > Metabolism of other amino acids

Reactions
- D-Arginine => 5-Guanidino-2-oxopentanoate. D-Arginine + Acceptor + H2O <=> 5-Guanidino-2-oxopentanoate + Ammonia + Reduced acceptor (R11018, EC 1.4.99.6). Catalysed by D-arginine dehydrogenase: Zmob_1668.
- L-Alanine <=> D-Alanine (R00401, EC 5.1.1.1). Catalysed by alanine racemase: Zmob_1543.
- D-Alanine => D-Alanyl-D-alanine. ATP + 2 D-Alanine <=> ADP + Orthophosphate + D-Alanyl-D-alanine (R01150, EC 6.3.2.4). Catalysed by D-alanine-D-alanine ligase: Zmob_0460.
- L-Aspartate <=> D-Aspartate (R00491, EC 5.1.1.13). Catalysed by aspartate racemase: Zmob_0911, Zmob_0169.
- D-Glutamine => D-Glutamate. D-Glutamine + H2O <=> D-Glutamate + Ammonia (R01579, EC 3.5.1.2). Catalysed by phosphoribosylformylglycinamidine synthase subunit PurQ / glutaminase: Zmob_1593.
- D-Glutamate => UDP-N-acetylmuramoyl-L-alanyl-D-glutamate. ATP + UDP-N-acetylmuramoyl-L-alanine + D-Glutamate <=> ADP + Orthophosphate + UDP-N-acetylmuramoyl-L-alanyl-D-glutamate (R02783, EC 6.3.2.9). Catalysed by UDP-N-acetylmuramoylalanine--D-glutamate ligase: Zmob_0465.
- N-Acetyl-D-glutamate <=> N-Acetyl-L-glutamate (R13097, EC 5.1.1.25). Catalysed by L-Ala-D/L-Glu epimerase / N-acetyl-D-glutamate racemase: Zmob_0107.
- L-Glutamate <=> D-Glutamate (R00260, EC 5.1.1.3). Catalysed by glutamate racemase: Zmob_0133.
- LL-2,6-Diaminoheptanedioate <=> meso-2,6-Diaminoheptanedioate (R02735, EC 5.1.1.7). Catalysed by diaminopimelate epimerase: Zmob_0245.
- meso-2,6-Diaminoheptanedioate => L-Lysine. meso-2,6-Diaminoheptanedioate <=> L-Lysine + CO2 (R00451, EC 4.1.1.20). Catalysed by diaminopimelate decarboxylase: Zmob_1378.
